AGORA2 Streptococcus pneumoniae TIGR4: Terpenoid backbone biosynthesis
Organism: Streptococcus pneumoniae TIGR4
9 reactions and 1 gene.

reaction | equation | compartment | EC | gene rule | PMID
1-deoxy-D-xylulose 5-phosphate synthase | Glyceraldehyde 3-phosphate + H+ + Pyruvate → CO2 + 1-deoxy-D-xylulose 5-phosphate | cytosol | 4.1.3.37 | - | -
1-deoxy-D-xylulose reductoisomerase | 1-deoxy-D-xylulose 5-phosphate + H+ + NADPH → 2-C-methyl-D-erythritol 4-phosphate + NADP+ | cytosol | 1.1.1.267 | - | -
2-C-methyl-D-erythritol 4-phosphate cytidylyltransferase | 2-C-methyl-D-erythritol 4-phosphate + CTP + H+ → 4-(cytidine 5-diphospho)-2-C-methyl-D-erythritol + Diphosphate | cytosol | 2.7.7.60 | SP_RS06230 | -
4-(cytidine 5-diphospho)-2-C-methyl-D-erythritol kinase | 4-(cytidine 5-diphospho)-2-C-methyl-D-erythritol + ATP → 2-phospho-4-(cytidine 5-diphospho)-2-C-methyl-D-erythritol + ADP + H+ | cytosol | 2.7.1.148 | - | -
2-C-methyl-D-erythritol 2,4-cyclodiphosphate synthase | 2-phospho-4-(cytidine 5-diphospho)-2-C-methyl-D-erythritol → 2-C-methyl-D-erythritol 2,4-cyclodiphosphate + CMP | cytosol | 4.6.1.12 | - | -
2C-methyl-D-erythritol 2,4 cyclodiphosphate dehydratase | 2-C-methyl-D-erythritol 2,4-cyclodiphosphate + NADH → 1-hydroxy-2-methyl-2-(E)-butenyl 4-diphosphate + H2O + NAD+ | cytosol | 1.17.7.1 | - | -
1-hydroxy-2-methyl-2-(E)-butenyl 4-diphosphate reductase (dmpp) | 1-hydroxy-2-methyl-2-(E)-butenyl 4-diphosphate + H+ + NADH → Dimethylallyl diphosphate + H2O + NAD+ | cytosol | 1.17.1.2 | - | -
prenyl transferase | Farnesyl diphosphate + 4 Isopentenyl diphosphate → all-trans-Heptaprenyl diphosphate + 4 Diphosphate | cytosol | 2.5.1.30 | - | -
all-trans-Heptaprenyltransferase | all-trans-Heptaprenyl diphosphate + Isopentenyl diphosphate → all-trans-Octaprenyl diphosphate + Diphosphate | cytosol | 2.5.1.90 | - | -